Pathway: 2-Oxocarboxylic acid metabolism - Platalea leucorodia (Eurasian spoonbill)
KEGG pathway plec01210
Organism: Platalea leucorodia (Eurasian spoonbill) (Eukaryotes > Animals > Birds > Pelecaniformes)
The steps and any description are KEGG's general ones. This genome's genes are matched to them by orthology.
Only part of this genome's gene assignments is listed here.
Class: Pathway map

2-Oxocarboxylic acids, also called 2-oxo acids and alpha-keto acids, are the most elementary set of metabolites that includes pyruvate (2-oxopropanoate), 2-oxobutanoate, oxaloacetate (2-oxosuccinate) and 2-oxoglutarate. This diagram illustrates the architecture of chain extension and modification reaction modules for 2-oxocarboxylic acids. The chain extension module RM001 is a tricarboxylic pathway where acetyl-CoA derived carbon is used to extend the chain length by one. The chain modification modules RM002 (including RM032) and RM033, together with a reductive amination step (RC00006 or RC00036), generate basic and branched-chain amino acids, respectively. The modification module RM030 is used in the biosynthesis of glucosinolates, a class of plant secondary metabolites, for conversion to oxime followed by addition of thio-glucose moiety. Furthermore, the chain extension from 2-oxoadipate to 2-oxosuberate is followed by coenzyme B biosynthesis in methonogenic archaea.

## Reactions
Citrate => cis-Aconitate. Citrate <=> cis-Aconitate + H2O (R01325, EC 4.2.1.3). Catalysed by aconitate hydratase: ACO2 (309589795), ACO1 (309602298).
cis-Aconitate => Isocitrate. Isocitrate <=> cis-Aconitate + H2O (R01900, EC 4.2.1.3). Catalysed by aconitate hydratase: ACO2, ACO1.
Citrate <=> Isocitrate (R01324, EC 4.2.1.3). Catalysed by aconitate hydratase: ACO2, ACO1.
2-Oxoglutarate => Succinyl-CoA. 2-Oxoglutarate + CoA + NAD+ <=> Succinyl-CoA + CO2 + NADH + H+ (R08549, EC 1.2.1.105). Catalysed by dihydrolipoyl dehydrogenase: DLD (309590070).
2-Oxoadipate => Glutaryl-CoA. 2-Oxoadipate + CoA + NAD+ <=> Glutaryl-CoA + CO2 + NADH + H+ (R01933, EC 1.2.1.-). Catalysed by dihydrolipoyl dehydrogenase: DLD.
Pyruvate => Acetyl-CoA. Pyruvate + CoA + NAD+ <=> Acetyl-CoA + CO2 + NADH + H+ (R00209, EC 1.2.1.104). Catalysed by dihydrolipoyl dehydrogenase: DLD.
3-Methyl-2-oxobutanoic acid => 2-Methylpropanoyl-CoA. 3-Methyl-2-oxobutanoic acid + CoA + NAD+ <=> 2-Methylpropanoyl-CoA + CO2 + NADH + H+ (R01210, EC 1.2.1.25). Catalysed by 2-oxoisovalerate dehydrogenase E1 component subunit alpha: BCKDHA (309600849); dihydrolipoyl dehydrogenase: DLD.
(S)-3-Methyl-2-oxopentanoic acid => (S)-2-Methylbutanoyl-CoA. (S)-3-Methyl-2-oxopentanoic acid + CoA + NAD+ <=> (S)-2-Methylbutanoyl-CoA + CO2 + NADH + H+ (R03171, EC 1.2.1.25). Catalysed by 2-oxoisovalerate dehydrogenase E1 component subunit alpha: BCKDHA; dihydrolipoyl dehydrogenase: DLD.
4-Methyl-2-oxopentanoate => 3-Methylbutanoyl-CoA. 4-Methyl-2-oxopentanoate + CoA + NAD+ <=> 3-Methylbutanoyl-CoA + CO2 + NADH + H+ (R01651, EC 1.2.1.25). Catalysed by 2-oxoisovalerate dehydrogenase E1 component subunit alpha: BCKDHA; dihydrolipoyl dehydrogenase: DLD.
